One subsystem of SRR9206206.asm1 (Gibbons-Lab/2021_microbiome_course_data), a genome-scale metabolic model of an organism or community that the file does not name: 3 reactions and 3 genes.
The model file names no subsystems; reactions are grouped by the subsystem or pathway that their identifiers have in BiGG, VMH, KEGG or MetaCyc, so a group may be only a fragment of its pathway.

- Geranylgeranyl diphosphate + Isopentenyl diphosphate -> All trans Pentaprenyl diphosphate + Diphosphate in the cytosol. Geranylgeranyltranstransferase (EC 2.5.1.81), encoded by k141_457_70 or k141_615_86. Rhea 25694, 25695; KEGG R07475; MetaNetX MNXR100137.
- Isopentenyl diphosphate + All trans Pentaprenyl diphosphate -> All trans Hexaprenyl diphosphate + Diphosphate in the cytosol. Trans pentaprenyltranstransferase (EC 2.5.1.-), encoded by k141_457_70. Rhea 22632, 22633; KEGG R05613; MetaNetX MNXR103150.
- 2-C-methyl-D-erythritol 2,4-cyclodiphosphate + NADPH -> 1-hydroxy-2-methyl-2-(E)-butenyl 4-diphosphate + H2O + NADP+ in the cytosol. 2C-methyl-D-erythritol 2,4 cyclodiphosphate dehydratase, encoded by k141_1700_43. MetaNetX MNXR101451.

Subsystem: Terpenoid backbone biosynthesis